# De Novo Triacylglycerol Biosynthesis TG(18:3(9Z,12Z,15Z)/18:4(6Z,9Z,12Z,15Z)/22:2(13Z,16Z)) (SMP0091125, PW092145)

Organism: Rattus norvegicus
Category: Metabolic

## Description
A triglyceride (TG, triacylglycerol, TAG, or triacylglyceride) is an ester derived from glycerol and three fatty acids. Triglycerides are the main constituents of body fat in humans and other animals, as well as vegetable fat. They are also present in the blood to enable the bidirectional transference of adipose fat and blood glucose from the liver, and are a major component of human skin oils (Wikipedia). De novo biosynthesis of triglycerides is also known as the phosphatidic acid pathway, and it is mainly associated with the liver and adipose tissue. All membrane-localized enzymes are coloured dark green in the image. First, dihydroxyacetone phosphate (or glycerone phosphate) from glycolysis is used by the cytosolic enzyme glycerol-3-phosphate dehydrogenase [NAD(+)] to synthesize sn-glycerol 3-phosphate. Second, the mitochondrial outer membrane enzyme glycerol-3-phosphate acyltransferase esterifies an acyl-group to the sn-1 position of sn-glycerol 3-phosphate to form 1-acyl-sn-glycerol 3-phosphate (lysophosphatidic acid or LPA). The next three steps are localized to the endoplasmic reticulum membrane. The enzyme 1-acyl-sn-glycerol-3-phosphate acyltransferase converts LPA into phosphatidic acid (1,2-diacyl-sn-glycerol 3-phosphate) by esterifying an acyl-group to the sn-2 position of the glycerol backbone. Next, magnesium-dependent phosphatidate phosphatase catalyzes the conversion of phosphatidic acid into diacylglycerol. Last, the enzyme diacylglycerol O-acyltransferase synthesizes triacylglycerol from diacylglycerol and a fatty acyl-CoA.

## Reactions and transport
1. NADH + Dihydroxyacetone phosphate + Hydrogen Ion => NAD + Glycerol 3-phosphate; catalysed by Glycerol-3-phosphate dehydrogenase [NAD(+)], cytoplasmic (Gpd1l)
2. alpha-Linolenoyl-CoA + Glycerol 3-phosphate => Coenzyme A + LPA(18:3(9Z,12Z,15Z)/0:0); catalysed by Glycerol-3-phosphate acyltransferase 2, mitochondrial (Gpat2)
3. Transport: LPA(18:3(9Z,12Z,15Z)/0:0) [Mitochondrial Outer Membrane] => LPA(18:3(9Z,12Z,15Z)/0:0) [Endoplasmic Reticulum Membrane]
4. LPA(18:3(9Z,12Z,15Z)/0:0) + Stearidonoyl-CoA => Coenzyme A + PA(18:3(9Z,12Z,15Z)/18:4(6Z,9Z,12Z,15Z)); catalysed by 1-acylglycerol-3-phosphate O-acyltransferase 1
5. Water + PA(18:3(9Z,12Z,15Z)/18:4(6Z,9Z,12Z,15Z)) => DG(18:3(9Z,12Z,15Z)/18:4(6Z,9Z,12Z,15Z)/0:0) + Phosphate; catalysed by Lipin 2
6. DG(18:3(9Z,12Z,15Z)/18:4(6Z,9Z,12Z,15Z)/0:0) + Docosadienoyl-CoA => Coenzyme A + TG(18:3(9Z,12Z,15Z)/18:4(6Z,9Z,12Z,15Z)/22:2(13Z,16Z)); catalysed by Diacylglycerol O-acyltransferase (Dgat1)

## Linked pathways
Glycolysis via Dihydroxyacetone phosphate

## Proteins
Glycerol-3-phosphate dehydrogenase [NAD(+)] (Gpd1l, D3ZAP9); Glycerol-3-phosphate acyltransferase 2, mitochondrial (Gpat2, D3ZI76); 1-acylglycerol-3-phosphate O-acyltransferase 1; Lipin 2; Diacylglycerol O-acyltransferase 1 (Dgat1, Q9ERM3)

## Metabolites
Coenzyme A; DG(18:3(9Z,12Z,15Z)/18:4(6Z,9Z,12Z,15Z)/0:0); Dihydroxyacetone phosphate; Docosadienoyl-CoA; Glycerol 3-phosphate; Hydrogen Ion; LPA(18:3(9Z,12Z,15Z)/0:0); NAD; NADH; PA(18:3(9Z,12Z,15Z)/18:4(6Z,9Z,12Z,15Z)); Phosphate; Stearidonoyl-CoA; TG(18:3(9Z,12Z,15Z)/18:4(6Z,9Z,12Z,15Z)/22:2(13Z,16Z)); Water; alpha-Linolenoyl-CoA